AGORA2 Staphylococcus epidermidis VCU118: Phenylpropanoid biosynthesis
Organism: Staphylococcus epidermidis VCU118
4 reactions and 2 genes.

- Coniferaldehyde + Water + Nicotinamide adenine dinucleotide phosphate <-> Ferulate + 2 proton + Nicotinamide adenine dinucleotide phosphate - reduced in the cytosol. Coniferyl aldehyde:NADP oxidoreductase, encoded by SEVCU118_RS01450 or WP_002446641.1.
- Coniferaldehyde + Water + Nicotinamide adenine dinucleotide <-> Ferulate + 2 proton + Nicotinamide adenine dinucleotide - reduced in the cytosol. Coniferyl aldehyde:NAD oxidoreductase, encoded by WP_002446641.1 or SEVCU118_RS01450.
- Water + Nicotinamide adenine dinucleotide phosphate + Sinapaldehyde <-> 2 proton + Nicotinamide adenine dinucleotide phosphate - reduced + Sinapate in the cytosol. sinapoyl aldehyde:NADP oxidoreductase, encoded by WP_002446641.1 or SEVCU118_RS01450.
- Water + Nicotinamide adenine dinucleotide + Sinapaldehyde <-> 2 proton + Nicotinamide adenine dinucleotide - reduced + Sinapate in the cytosol. sinapoyl aldehyde:NAD oxidoreductase, encoded by WP_002446641.1 or SEVCU118_RS01450.

Genes: SEVCU118_RS01450, WP_002446641.1